# Cardiolipin Biosynthesis CL(i-14:0/i-17:0/i-14:0/a-17:0) (SMP0063375, PW064334)

Organism: Homo sapiens
Category: Disease

## Steps
1. NADH + Dihydroxyacetone phosphate + Hydrogen Ion => NAD + Glycerol 3-phosphate; enzyme: Glycerol-3-phosphate dehydrogenase [NAD(+)], cytoplasmic (GPD1)
2. Isotetradecanoyl-CoA + Glycerol 3-phosphate => Coenzyme A + LPA(i-14:0/0:0); enzyme: Glycerol-3-phosphate acyltransferase 1, mitochondrial (GPAM)
3. LPA(i-14:0/0:0) + Isoheptadecanoyl-CoA => Coenzyme A + PA(i-14:0/i-17:0); enzyme: 1-acyl-sn-glycerol-3-phosphate acyltransferase epsilon (AGPAT5)
4. Cytidine triphosphate + PA(i-14:0/i-17:0) => CDP-DG(i-14:0/i-17:0) + Pyrophosphate; enzyme: Phosphatidate cytidylyltransferase 2 (CDS2); EC 2.7.7.41
5. CDP-DG(i-14:0/i-17:0) + Glycerol 3-phosphate => Cytidine monophosphate + PGP(i-14:0/i-17:0); enzyme: CDP-diacylglycerol--glycerol-3-phosphate 3-phosphatidyltransferase, mitochondrial (PGS1); EC 2.7.8.5
6. PGP(i-14:0/i-17:0) + Water => PG(i-14:0/i-17:0) + Phosphate; enzyme: Phosphatidylglycerophosphatase and protein-tyrosine phosphatase 1 (PTPMT1)
7. CDP-DG(i-14:0/a-17:0) + PG(i-14:0/i-17:0) => Cytidine monophosphate + CL(i-14:0/i-17:0/i-14:0/a-17:0); enzyme: Cardiolipin synthase (CRLS1)

## Linked pathways
Glycolysis via Dihydroxyacetone phosphate

## Proteins
Phosphatidate cytidylyltransferase 2 (CDS2, O95674); Cardiolipin synthase (CRLS1, Q9UJA2); CDP-diacylglycerol--glycerol-3-phosphate 3-phosphatidyltransferase, mitochondrial (PGS1, Q32NB8); Glycerol-3-phosphate acyltransferase 1, mitochondrial (GPAM, Q9HCL2); Glycerol-3-phosphate dehydrogenase [NAD(+)], cytoplasmic (GPD1, P21695); Phosphatidylglycerophosphatase and protein-tyrosine phosphatase 1 (PTPMT1, Q8WUK0); 1-acyl-sn-glycerol-3-phosphate acyltransferase epsilon (AGPAT5, Q9NUQ2)

## Metabolites
CDP-DG(i-14:0/a-17:0); CDP-DG(i-14:0/i-17:0); CL(i-14:0/i-17:0/i-14:0/a-17:0); Coenzyme A; Cytidine monophosphate; Cytidine triphosphate; Dihydroxyacetone phosphate; Glycerol 3-phosphate; Hydrogen Ion; Isoheptadecanoyl-CoA; Isotetradecanoyl-CoA; LPA(i-14:0/0:0); NAD; NADH; PA(i-14:0/i-17:0); PG(i-14:0/i-17:0); PGP(i-14:0/i-17:0); Phosphate; Pyrophosphate; Water

## Summary
Cardiolipin (CL) is an important component of the inner mitochondrial membrane where it constitutes about 20% of the total lipid composition. It is essential for the optimal function of numerous enzymes that are involved in mitochondrial energy metabolism. (Wikipedia) Cardiolipin biosynthesis occurs mainly in the mitochondria, but there also exists an alternative synthesis route for CDP-diacylglycerol that takes place in the endoplasmic reticulum. This second route may supplement this pathway. All membrane-localized enzymes are coloured dark green in the image. First, dihydroxyacetone phosphate (or glycerone phosphate) from glycolysis is used by the cytosolic enzyme glycerol-3-phosphate dehydrogenase [NAD(+)] to synthesize sn-glycerol 3-phosphate. Second, the mitochondrial outer membrane enzyme glycerol-3-phosphate acyltransferase esterifies an acyl-group to the sn-1 position of sn-glycerol 3-phosphate to form 1-acyl-sn-glycerol 3-phosphate (lysophosphatidic acid or LPA). Third, the enzyme 1-acyl-sn-glycerol-3-phosphate acyltransferase converts LPA into phosphatidic acid (PA or 1,2-diacyl-sn-glycerol 3-phosphate) by esterifying an acyl-group to the sn-2 position of the glycerol backbone. PA is then transferred to the inner mitochondrial membrane to continue cardiolipin synthesis. Fourth, magnesium-dependent phosphatidate cytidylyltransferase catalyzes the conversion of PA into CDP-diacylglycerol. Fifth, CDP-diacylglycerol--glycerol-3-phosphate 3-phosphatidyltransferase synthesizes phosphatidylglycerophosphate (PGP). Sixth, phosphatidylglycerophosphatase and protein-tyrosine phosphatase dephosphorylates PGP to form phosphatidylglycerol (PG). Last, cardiolipin synthase catalyzes the synthesis of cardiolipin by transferring a phosphatidyl group from a second CDP-diacylglycerol to PG. It requires a divalent metal cation cofactor. Newly synthesized cardiolipins undergo remodeling, a process carried out by the enzyme tafazzin. A mutated tafazzin gene disrupts this post-synthetic remodeling and causes Barth syndrome (BTHS), an X-linked human disease (PMID: 16973164). BTHS patients seem to lack acyl specificity and consequently, many potential cardiolipin species can exist (PMID: 16226238).

## References
PMID 16678169, PMID 21173190, PMID 22409430, PMID 18238778, PMID 16460752, PMID 24549054, PMID 7772607, PMID 14702039, PMID 17974005